One subsystem of AGORA2 Enterococcus faecalis B2593, a genome-scale metabolic model of Enterococcus faecalis B2593, version 2.01: 22 reactions and 17 genes.

reaction | equation | compartment | EC | gene rule | PMID
4-amino-4-deoxychorismate synthase | chorismate + L-glutamine => 4-amino-4-deoxychorismate + L-glutamate | cytosol | 2.6.1.85 | - | -
4-aminobenzoate synthase | 4-amino-4-deoxychorismate => 4-Aminobenzoate + H+ + Pyruvate | cytosol | 4.1.3.38 | - | -
dihydropteroate synthase | 2-Amino-4-hydroxy-6-hydroxymethyl-7,8-dihydropteridine + 4-Aminobenzoate => Dihydropteroate + H2O | cytosol | 2.5.1.15 | SA5_RS05700 | -
dihydrofolate synthase | ATP + Dihydropteroate + L-glutamate => ADP + 7,8-Dihydrofolate + H+ + phosphate | cytosol | 6.3.2.12 | 1157360.3.3043_11_19.peg | -
dihydrofolate reductase | 7,8-Dihydrofolate + NADP+ <=> Folate + NADPH | cytosol | 1.5.1.3 | SA5_RS13665 or SA5_RS20200 | -
Dihydrofolate Reductase | 7,8-Dihydrofolate + H+ + NADPH <=> NADP+ + 5,6,7,8-Tetrahydrofolate | cytosol | 1.5.1.3 | 1157360.3.1863_12.peg or 1157360.3.3156_12.peg or 1157360.3.627_12.peg | -
TetrahydrofolateL-glutamate gamma-ligase (ADP-forming) | ATP + L-glutamate + 5,6,7,8-Tetrahydrofolate => ADP + H+ + phosphate + Tetrahydrofolyl-[Glu](2) | cytosol | 6.3.2.17 | 1157360.3.3043_11_19.peg | -
Formate-Tetrahydrofolate Ligase | ATP + Formate + 5,6,7,8-Tetrahydrofolate => 10-Formyltetrahydrofolate + ADP + phosphate | cytosol | 6.3.2.17 | SA5_RS14365 | -
Folylpolyglutamate Synthetase (10Fthf) | 10-Formyltetrahydrofolate + ATP + 4 L-glutamate => 10-formyltetrahydrofolate-[Glu](5) + ADP + 3 H2O + H+ + phosphate | cytosol | 6.3.2.17 | SA5_RS19650 and SA5_RS19650 | -
Methenyltetrahydrofolate Cyclohydrolase | H2O + 5,10-Methenyltetrahydrofolate <=> 10-Formyltetrahydrofolate + H+ | cytosol | 3.5.4.9 | SA5_RS14365 or (SA5_RS10670 and SA5_RS10670) | -
dihydropteroate synthase | 2-Amino-4-hydroxy-6-hydroxymethyl-7,8-dihydropteridine diphosphate + 4-Aminobenzoate => Dihydropteroate + Diphosphate | cytosol | 2.5.1.15 | 1157360.3.323.peg | -
alkaline phosphatase (Dihydroneopterin) | 7,8-dihydroneopterin 3-triphosphate(4-) + 3 H2O => Dihydroneopterin + 2 H+ + 3 phosphate | cytosol | 3.1.3.1 | SA5_RS04355 | -
dihydroneopterin aldolase | Dihydroneopterin => 2-Amino-4-hydroxy-6-hydroxymethyl-7,8-dihydropteridine + glycolaldehyde | cytosol | 4.1.2.25 | 1157360.3.327_7.peg | -
2-amino-4-hydroxy-6-hydroxymethyldihydropteridine diphosphokinase | 2-Amino-4-hydroxy-6-hydroxymethyl-7,8-dihydropteridine + ATP => 2-Amino-4-hydroxy-6-hydroxymethyl-7,8-dihydropteridine diphosphate + AMP + H+ | cytosol | 2.7.6.3 | 1157360.3.326.peg | -
Meso-diaminopimelate D-dehydrogenase | meso-2,6-Diaminoheptanedioate + H2O + NADP+ <=> H+ + L-2-Amino-6-oxopimelate + NADPH + Ammonium | cytosol | 1.4.1.16 | 1157360.3.1795.peg | -
5-Formethyltetrahydrofolate Cyclo-Ligase | 5-formyltetrahydrofolate(2-) + ATP => ADP + 5,10-Methenyltetrahydrofolate + phosphate | cytosol | 6.3.3.2 | SA5_RS18990 | -
Methylenetetrahydrofolate Dehydrogenase (NADP) | 5,10-Methylenetetrahydrofolate + NADP+ <=> 5,10-Methenyltetrahydrofolate + NADPH | cytosol | 1.5.1.5 | SA5_RS10670 and SA5_RS10670 | -
methylenetetrahydrofolate reductase NADPH2 | 5-Methyltetrahydrofolate + NADP+ <=> 2 H+ + 5,10-Methylenetetrahydrofolate + NADPH | cytosol | 1.5.1.20 | - | -
GTP 7, 8-8, 9-Dihydrolase | GTP + H2O => Formamidopyrimidine nucleoside triphosphate | cytosol | 3.5.4.16 | SA5_RS05710 | -
Formamidopyrimidine Nucleoside Triphosphate 7, 8-8, 9-Dihydrolase | Formamidopyrimidine nucleoside triphosphate + H2O => 2,5-Diaminopyrimidine nucleoside triphosphate + Formate + H+ | cytosol | 3.5.4.16 | SA5_RS05710 | -
GTP 7, 8-8, 9-Dihydrolase | 2,5-Diaminopyrimidine nucleoside triphosphate => 2,5-Diamino-6-(5-triphosphoryl-3,4-trihydroxy-2-oxopentyl)- amino-4-oxopyrimidine | cytosol | 3.5.4.16 | SA5_RS05710 | -
2-Amino-4-Hydroxy-6- (Erythro-1, 2, 3-Trihydroxypropyl) Dihydropteridine Triphosphate 7, 8-8, 9-Dihydrolase | 7,8-dihydroneopterin 3-triphosphate(4-) + H2O => 2,5-Diamino-6-(5-triphosphoryl-3,4-trihydroxy-2-oxopentyl)- amino-4-oxopyrimidine | cytosol | 3.5.4.16 | SA5_RS05710 | -

Genes: SA5_RS04355, 1157360.3.1795.peg, SA5_RS13665, SA5_RS20200, 1157360.3.1863_12.peg, 1157360.3.3156_12.peg, 1157360.3.627_12.peg, 1157360.3.3043_11_19.peg, 1157360.3.327_7.peg, SA5_RS05700, 1157360.3.323.peg, SA5_RS19650, SA5_RS18990, SA5_RS14365, 1157360.3.326.peg, SA5_RS10670, SA5_RS05710

Subsystem: Folate metabolism